Phenazine biosynthesis - Flavobacteriaceae bacterium UJ101
KEGG pathway fbu00405
Organism: Flavobacteriaceae bacterium UJ101 (Prokaryotes > Bacteria > Bacteroidota > unclassified Flavobacteriaceae)
The steps and any description are KEGG's general ones. This genome's genes are matched to them by orthology.
Class: Metabolism > Biosynthesis of other secondary metabolites

## Reactions
  (1R,6S)-6-Amino-5-oxocyclohex-2-ene-1-carboxylate => (1R,5aS,6R)-4a-Hydroxy-1,4,4a,5,5a,6,9,10a-octahydrophenazine-1,6-dicarboxylate. 2 (1R,6S)-6-Amino-5-oxocyclohex-2-ene-1-carboxylate <=> (1R,5aS,6R)-4a-Hydroxy-1,4,4a,5,5a,6,9,10a-octahydrophenazine-1,6-dicarboxylate + H2O (R11568). Catalysed by phenazine biosynthesis protein: UJ101_02231.
  (1R,5aS,6R)-4a-Hydroxy-1,4,4a,5,5a,6,9,10a-octahydrophenazine-1,6-dicarboxylate => (1R,6R)-1,4,5,5a,6,9-Hexahydrophenazine-1,6-dicarboxylate. (1R,5aS,6R)-4a-Hydroxy-1,4,4a,5,5a,6,9,10a-octahydrophenazine-1,6-dicarboxylate <=> (1R,6R)-1,4,5,5a,6,9-Hexahydrophenazine-1,6-dicarboxylate + H2O (R11569). Catalysed by phenazine biosynthesis protein: UJ101_02231.
  Chorismate => Anthranilate. Chorismate + L-Glutamine <=> Anthranilate + Pyruvate + L-Glutamate (R00986, EC 4.1.3.27). Catalysed by anthranilate synthase component I: trpE (UJ101_00157); anthranilate synthase component II: trpG (UJ101_00158).
